Lactobacillus acetotolerans strain UBA5231 (Tjmoutinho/Lactobacillus): Peptidoglycan biosynthesis
Organism: Lactobacillus acetotolerans
7 reactions and 5 genes.
The model file names no subsystems; reactions are grouped by the subsystem or pathway that their identifiers have in BiGG, VMH, KEGG or MetaCyc, so a group may be only a fragment of its pathway.

1. UDP-N-acetylmuramoyl-L-alanyl-D-glutamate:L-lysine gamma-ligase (ADP-forming) (rxn02009_c), EC 6.3.2.7
   ATP + L-Lysine + UDP-N-acetylmuramoyl-L-alanyl-D-glutamate ⇌ ADP + Phosphate + H+ + UDP-N-acetylmuramoyl-L-alanyl-D-glutamyl-L-lysine  (cytosol)
   Genes: 1600_._21_._peg_._1248

2. Undecaprenyl-diphosphate phosphohydrolase (rxn03901_c), EC 3.6.1.27
   H2O + Bactoprenyl diphosphate → Phosphate + 2 H+ + Undecaprenylphosphate  (cytosol)
   Genes: 1600_._21_._peg_._643

3. UDPMurAc(oyl-L-Ala-D-gamma-Glu-L-Lys-D-Ala-D-Ala):undecaprenyl-phosphate phospho-N-acetylmuramoyl-pentapeptide-transferase (rxn03903_c), EC 2.7.8.13
   Undecaprenylphosphate + UDPMurAc(oyl-L-Ala-D-gamma-Glu-L-Lys-D-Ala-D-Ala) ⇌ UMP + MurAc(oyl-L-Ala-D-gamma-Glu-L-Lys-D-Ala-D-Ala)-diphospho- undecaprenol  (cytosol)
   Genes: 1600_._21_._peg_._898

4. UDP-N-acetylmuramoyl-L-alanyl-gamma-D-glutamyl-meso-2,6-diaminopimeloyl-D-alanyl-D-alanine:undecaprenyl-phosphate phospho-N-acetylmuramoyl-pentapeptide-transferase (rxn03904_c), EC 2.7.8.13
   Undecaprenylphosphate + UDP-N-acetylmuramoyl-L-alanyl-D-glutamyl-6-carboxy-L-lysyl-D-alanyl- D-alanine ⇌ UMP + Undecaprenyl-diphospho-N-acetylmuramoyl-L-alanyl-D-glutamyl-meso-2-6-diaminopimeloyl-D-alanyl-D-alanine  (cytosol)
   Genes: 1600_._21_._peg_._898

5. UDP-N-acetyl-D-glucosamine:undecaprenyl-diphospho-N-acetylmuramoyl-L-alanyl-gamma-D-glutamyl-meso-2,6-diaminopimeloyl-D-alanyl-D-alanine 4-beta-N-acetylglucosaminlytransferase (rxn03408_c), EC 2.4.1.227
   UDP-N-acetylglucosamine + Undecaprenyl-diphospho-N-acetylmuramoyl-L-alanyl-D-glutamyl-meso-2-6-diaminopimeloyl-D-alanyl-D-alanine ⇌ UDP + Undecaprenyl-diphospho-N-acetylmuramoyl--N-acetylglucosamine-L-ala-D-glu-meso-2-6-diaminopimeloyl-D-ala-D-ala  (cytosol)
   Genes: 1600_._21_._peg_._900

6. UDP-N-acetyl-D-glucosamine:N-acetyl-alpha-D-muramyl(oyl-L-Ala-gamma-D-Glu-L-Lys-D-Ala-D-Ala)-diphosphoundecaprenol 4-beta-N-acetylglucosaminlytransferase (rxn03933_c), EC 2.4.1.227
   UDP-N-acetylglucosamine + MurAc(oyl-L-Ala-D-gamma-Glu-L-Lys-D-Ala-D-Ala)-diphospho- undecaprenol ⇌ UDP + Undecaprenyl-diphospho-N-acetylmuramoyl-(N-acetylglucosamine)-L-alanyl-gamma-D-glutamyl-L-lysyl-D-alanyl-D-alanine  (cytosol)
   Genes: 1600_._21_._peg_._900

7. Undecaprenyl-diphospho-N-acetylmuramoyl-(N-acetylglucosamine)-L-alanyl-gamma-D-glutamyl-L-lysyl-D-alanyl-D-alanine:ammonia ligase (ADP-forming) (rxn03407_c), EC 6.3.5.-
   ATP + NH3 + Undecaprenyl-diphospho-N-acetylmuramoyl-(N-acetylglucosamine)-L-alanyl-gamma-D-glutamyl-L-lysyl-D-alanyl-D-alanine → ADP + Phosphate + H+ + Undecaprenyl-diphospho-N-acetylmuramoyl-(N-acetylglucosamine)-L-alanyl-D-isoglutaminyl-L-lysyl-D-alanyl-D-alanine  (cytosol)
   Genes: 1600_._21_._peg_._1241